Glycerolipid metabolism in Eubacterium sulci ATCC 35585
Subsystem of 888727.210 (emmamglass/PATHGENN), a genome-scale metabolic model of Eubacterium sulci ATCC 35585. It holds 5 reactions and 9 genes.
The model file names no subsystems; reactions are grouped by the subsystem or pathway that their identifiers have in BiGG, VMH, KEGG or MetaCyc, so a group may be only a fragment of its pathway.
The model names genes by KEGG entries, such as mpg:Theba_0858. These are probably homologs, not this organism's own genes.

reaction | equation | compartment | EC | gene rule | PMID
Monoacylglycerol Acylhydrolase | Glyceride + H2O <-> Carboxylic acid + H+ + Glycerol | cytosol | 3.1.1.23, 3.1.1.79 | mpg:Theba_0858 or ttz:FHG85_12130 | -
ATP:glycerol 3-phosphotransferase | ATP + Glycerol <-> ADP + H+ + Glycerol-3-phosphate | cytosol | 2.7.1.30 | euu:ADJ67_02910 | -
Phosphatidylglycerol:Membrane-Derived-Oligosaccharide-D-Glucose Glycerophosphotransferase | Diglucosyl-diacylglycerol + Phosphatidylglycerol <-> Glycerophosphoglycoglycerolipid + 1,2-Diacyl-sn-glycerol | cytosol | 2.7.8.20 | lga:LGAS_1259 or orn:DV701_17895 | -
ATP:1,2-diacylglycerol 3-phosphotransferase | ATP + 1,2-Diacyl-sn-glycerol <-> ADP + H+ + 1,2-diacyl-sn-glycerol 3-phosphate | cytosol | 2.7.1.107 | euu:ADJ67_03980 or euu:ADJ67_02760 or apr:Apre_0330 | -
D-Glyceraldehyde:Nad+ Oxidoreductase | H2O + NAD + D-Glyceraldehyde -> Glycerate + NADH + 2 H+ | cytosol | 1.2.1.3 | euu:ADJ67_02120 | -